One subsystem of 645463.57.PATRIC.KEGGprot.bhi (csbl/cdifficile_diet_interactions), a genome-scale metabolic model of an organism or community that the file does not name: 39 reactions and 46 genes.
The model file names no subsystems; reactions are grouped by the subsystem or pathway that their identifiers have in BiGG, VMH, KEGG or MetaCyc, so a group may be only a fragment of its pathway.
The model names genes by KEGG entries, such as fgo:C4N16_00305. These are probably homologs, not this organism's own genes.

1. S-Adenosyl-L-methionine:precorrin-3B C17-methyltransferase, EC 2.1.1.131
   Precorrin 3B + S-Adenosyl-L-methionine ⇌ Precorrin 4 + S-Adenosyl-homocysteine + 2 H+  (cytosol)
   Genes: fgo:C4N16_00305 or cdc:CD196_3200

2. S-Adenosyl-L-Methionine:Cobalt-Precorrin-5B (C1)-Methyltransferase, EC 2.1.1.195
   S-Adenosyl-L-methionine + Cobalt-precorrin 5B ⇌ S-Adenosyl-homocysteine + Cobalt-precorrin 6 + H+  (cytosol)
   Genes: pth:PTH_0951 or fpa:FPR_29210 or cdc:CD196_3205 or fpr:FP2_02770 or shi:Shel_21220

3. precorrin-3B C17-methyltransferase, EC 2.1.1.131
   Cobalt-precorrin 3 + S-Adenosyl-L-methionine ⇌ Cobalt-precorrin 4 + S-Adenosyl-homocysteine + H+  (cytosol)
   Genes: fgo:C4N16_00305 or cdc:CD196_3200

4. S-adenosyl-L-methionine:precorrin-4 C11 methyltransferase, EC 2.1.1.133
   S-Adenosyl-L-methionine + Precorrin 4 ⇌ Precorrin 5 + S-Adenosyl-homocysteine + H+  (cytosol)
   Genes: cdf:CD630_34260

5. Precorrin-4 C11-Methyltransferase, EC 2.1.1.133
   S-Adenosyl-L-methionine + Cobalt-precorrin 4 ⇌ Cobalt-precorrin 5 + S-Adenosyl-homocysteine  (cytosol)
   Genes: cdf:CD630_34260

6. Uroporphyrinogen Methyltransferase, EC 2.1.1.107
   2 S-Adenosyl-L-methionine + UroporphyrinogenIII ⇌ Precorrin 2 + 2 S-Adenosyl-homocysteine + H+  (cytosol)
   Genes: cdc:CD196_3196

7. S-Adenosyl-L-methionine:uroporphyrin-III C-methyltransferase, EC 1.3.1.76
   NAD + Precorrin 2 ⇌ NADH + 2 H+ + Sirohydrochlorin  (cytosol)
   Genes: cdc:CD196_3194

8. Anaerobic Cobalt Chelatase, EC 4.99.1.3
   Co2+ + Sirohydrochlorin ⇌ Cobalt-precorrin 2 + 2 H+  (cytosol)
   Genes: cdc:CD196_3198 or kal:KALB_1452

9. Sirohydrochlorin Ferrochelatase, EC 4.99.1.4
   Sirohydrochlorin + Fe2+ ⇌ Siroheme + 2 H+  (cytosol)
   Genes: cdc:CD196_3194

10. Cobalt-Precorrin5A Hydrolase, EC 3.7.1.12
   H2O + Cobalt-precorrin 5 ⇌ H+ + Acetaldehyde + Cobalt-precorrin 5B  (cytosol)
   Genes: cdc:CD196_3201

11. precorrin-6A reductase, EC 1.3.1.54
   NADPH + 2 H+ + Cobalt-precorrin 6 ⇌ Cobalt-precorrin 6B + NADP  (cytosol)
   Genes: cdf:CD630_34230

12. adenosylcobyric acid synthase (glutamine-hydrolysing), EC 6.3.5.10
   Adenosyl cobyrinate diamide + 4 H2O + 4 ATP + 4 L-Glutamine ⇌ Adenosylcobyric acid + 4 ADP + 4 Phosphate + 4 L-Glutamate + 4 H+  (cytosol)
   Genes: cdf:CD630_34350

13. Cobyrinate:L-Glutamine Amido-Ligase (Adp-Forming), EC 6.3.5.11
   Cobyrinate + 2 H2O + 2 ATP + 2 L-Glutamine ⇌ 2 ADP + 2 Phosphate + 2 L-Glutamate + 2 H+ + Cob(II)yrinate diamide  (cytosol)
   Genes: cdc:CD196_3210

14. rxn06887, EC 6.3.5.9
   Hydrogenobyrinate + 2 H2O + 2 ATP + 2 L-Glutamine ⇌ 2 ADP + 2 Phosphate + 2 L-Glutamate + 2 H+ + Hydrogenobyrinate diamide  (cytosol)
   Genes: cdc:CD196_3210

15. Hydrogenobyrinic-Acid-A,C-Diamide:Cobalt Cobalt-Ligase (Adp-Forming), EC 6.6.1.2
   Hydrogenobyrinate diamide + H2O + ATP + Co2+ ⇌ Cob(II)yrinate diamide + ADP + Phosphate + 5 H+  (cytosol)
   Genes: ruk:A4V00_03225

16. Adenosylcobinamide-Phosphate Synthase, EC 6.3.1.10
   Adenosylcobyric acid + ATP + (R)-1-Aminopropan-2-yl phosphate ⇌ Adenosyl cobinamide phosphate + ADP + Phosphate + H+  (cytosol)
   Genes: thv:ADU37_CDS17790 or cdc:CD196_3209

17. Adenosyl cobinamide phosphate guanyltransferase, EC 2.7.7.62
   GTP + Adenosyl cobinamide phosphate ⇌ Adenosylcobinamide-GDP + PPi  (cytosol)
   Genes: nid:NPIRD3C_0475 or cdf:CD630_34380

18. Cobs, EC 2.7.8.26
   alpha-Ribazole + Adenosylcobinamide-GDP ⇌ Calomide + H+ + GMP  (cytosol)
   Genes: cdc:CD196_3213

19. Atp:Cob(I)Alamin Co-Beta-Adenosyltransferase, EC 2.5.1.17
   Cbl + ATP ⇌ Triphosphate + Calomide  (cytosol)
   Genes: cdc:CD196_1794

20. rxn04413, EC 2.7.1.156
   GTP + Adenosyl cobinamide ⇌ GDP + H+ + Adenosyl cobinamide phosphate  (cytosol)
   Genes: cdf:CD630_34380

21. Adenosyl cobinamide kinase, EC 2.7.1.156
   Adenosyl cobinamide + ATP ⇌ Adenosyl cobinamide phosphate + ADP + H+  (cytosol)
   Genes: cdf:CD630_34380

22. adenosylcobyric acid:(R)-1-aminopropan-2-ol ligase (ADP-forming), EC 6.3.1.10
   1-Aminopropan-2-ol + ATP + Adenosylcobyric acid ⇌ Adenosyl cobinamide + ADP + Phosphate + H+  (cytosol)
   Genes: thv:ADU37_CDS17790 or cdc:CD196_3209

23. threonine-phosphate synthase, EC 2.7.1.-, 2.7.1.177
   ATP + L-Threonine ⇌ ADP + H+ + L-Threonine phosphate  (cytosol)
   Genes: cdc:CD196_3207

24. L-threonine-O-3-phosphate carboxy-lyase, EC 4.1.1.81
   L-Threonine phosphate + H+ → (R)-1-Aminopropan-2-yl phosphate + CO2  (cytosol)
   Genes: cdc:CD196_3208 or cdc:CD196_2533

25. RXN-10642, EC 4.1.1.37
   UroporphyrinogenI + 4 H+ → CoproporphyrinogenI + 4 CO2  (cytosol)
   Genes: cdc:CD196_1655

26. Ferroxidase, Iron Ii:Oxygen Oxidoreductase, EC 1.16.3.1
   4 Fe2+ + O2 + 4 H+ ⇌ 4 fe3 + 2 H2O  (cytosol)
   Genes: tep:TepRe1_0133 or saci:Sinac_7157 or cdc:CD196_2709 or hcv:FTV88_2344

27. (S)-4-Amino-5-oxopentanoate 4,5-aminomutase, EC 5.4.3.8
   L-Glutamate1-semialdehyde ⇌ 5-Aminolevulinate  (cytosol)
   Genes: ncn:BZZ01_15460

28. 5-Aminolevulinate hydro-lyase(adding 5-aminolevulinate and, EC 4.2.1.24
   2 5-Aminolevulinate → Porphobilinogen + 2 H2O + H+  (cytosol)
   Genes: cdc:CD196_3195

29. (4-[2-carboxyethyl]-3-[carboxymethyl]pyrrol-2-yl)methyltransferase (hydrolysing), EC 2.5.1.61, 4.3.1.8
   H2O + 4 Porphobilinogen → 4 NH3 + Hydroxymethylbilane  (cytosol)
   Genes: cdc:CD196_3197

30. Hydroxymethylbilane hydro-lyase(cyclizing), EC 4.2.1.75
   Hydroxymethylbilane ⇌ UroporphyrinogenIII + H2O  (cytosol)
   Genes: ial:IALB_0540 or cdc:CD196_3196

31. Uroporphyrinogen Iii Decarboxylase, EC 4.1.1.37
   4 H+ + UroporphyrinogenIII → 4 CO2 + CoproporphyrinogenIII  (cytosol)
   Genes: cdc:CD196_1655

32. Coproporphyrinogen-Iii:S-Adenosyl-L-Methionine Oxidoreductase(Decarboxylating), EC 1.3.98.3, 1.3.99.22
   CoproporphyrinogenIII + 2 S-Adenosyl-L-methionine ⇌ ProtoporphyrinogenIX + 2 5'-Deoxyadenosine + 2 CO2 + 2 L-Methionine  (cytosol)
   Genes: grl:LPB144_08830 or dca:Desca_0473 or roc:HF520_03170 or hhl:Halha_1844

33. protoporphyrinogen IX:menaquinone oxidoreductase, EC 1.3.5.3
   ProtoporphyrinogenIX + 3 mql7 ⇌ Protoporphyrin + 3 Menaquinol  (cytosol)
   Genes: mhaz:BHR79_08075 or cdc:CD196_1602

34. Magnesium-protoporphyrin IX chelatase, EC 6.6.1.1
   Mg + H2O + ATP + Protoporphyrin ⇌ Mg-protoporphyrin IX + ADP + Phosphate + 3 H+  (cytosol)
   Genes: cyb:CYB_0714

35. CobT, EC 2.4.2.21
   Dimethylbenzimidazole + Nicotinate ribonucleotide ⇌ H+ + Niacin + alpha-Ribazole 5'-phosphate  (cytosol)
   Genes: cdf:CD630_34390

36. alpha-ribazole 5-phosphate phosphatase, EC 3.1.3.73
   alpha-Ribazole 5'-phosphate + H2O → alpha-Ribazole + Phosphate  (cytosol)
   Genes: cdc:CD196_3212 or thep:DYI95_010310

37. precorrin-6Y:NADP+ oxidoreductase, EC 1.3.1.54
   Precorrin 6B + NADP ⇌ Precorrin 6A + NADPH + H+  (cytosol)
   Genes: cdf:CD630_34230

38. precorrin-8X methylmutase, EC 5.4.1.2, 5.4.99.60
   Cobalt-precorrin 8 ⇌ H+ + Cobyrinate  (cytosol)
   Genes: cdf:CD630_34300

39. Precorrin 8X 11,12-methylmutase, EC 5.4.1.2, 5.4.99.61
   Precorrin 8 + 3 H+ ⇌ Hydrogenobyrinate  (cytosol)
   Genes: cdf:CD630_34300

Genes: cdc:CD196_3208, cdc:CD196_2533, pth:PTH_0951, fpa:FPR_29210, cdc:CD196_3205, fpr:FP2_02770, shi:Shel_21220, cdc:CD196_3198, kal:KALB_1452, cdc:CD196_3212, thep:DYI95_010310, fgo:C4N16_00305, cdc:CD196_3200, thv:ADU37_CDS17790, cdc:CD196_3209, cdf:CD630_34260, ial:IALB_0540, cdc:CD196_3196, cdf:CD630_34350, grl:LPB144_08830, dca:Desca_0473, roc:HF520_03170, hhl:Halha_1844, cdc:CD196_3207, mhaz:BHR79_08075, cdc:CD196_1602, cdc:CD196_1655, cdc:CD196_3195, tep:TepRe1_0133, saci:Sinac_7157, cdc:CD196_2709, hcv:FTV88_2344, cyb:CYB_0714, cdc:CD196_3201, nid:NPIRD3C_0475, cdf:CD630_34380, ncn:BZZ01_15460, cdc:CD196_3197, cdc:CD196_3213, cdc:CD196_1794, cdf:CD630_34390, ruk:A4V00_03225, cdc:CD196_3194, cdc:CD196_3210, cdf:CD630_34230, cdf:CD630_34300

Subsystem: Porphyrin and chlorophyll metabolism